Glycolysis / Gluconeogenesis in Homo sapiens
Subsystem of blankName (QuantitativeBiology/ai-hackathon-humangem), a genome-scale metabolic model of Homo sapiens. It holds 44 reactions and 73 genes.

1. ethanol:NAD+ oxidoreductase, EC 1.1.1.1, 1.1.1.71
   ethanol + NAD+ => acetaldehyde + H+ + NADH  (cytosol)
   Genes: ADHFE1 or ADH6 or PTGR3 or ADH1A or ADH7 or ADH1B or ADH5 or ADH4 or ADH1C
   Evidence: PMID 10868354, 12491384, 12818203, 14674758, 15289102, 15299346, 15327949, 15682493, 15713978

2. Acetaldehyde:NADP+ oxidoreductase, EC 1.2.1.5
   acetaldehyde + H2O + NADP+ => acetate + 2 H+ + NADPH  (cytosol)
   Genes: ALDH3B1 or ALDH3A1 or ALDH3B2 or ALDH1A3
   Evidence: PMID 16411662, 2060039, 7779080, 8155713, 8605195, 9228057

3. Acetate:CoA ligase (AMP-forming), EC 6.2.1.1
   acetate + ATP + CoA => acetyl-CoA + AMP + PPi  (cytosol)
   Genes: ACSS2
   Evidence: PMID 10843999, 11150295, 2884217, 4737256, 5995

4. ATP:acetate adenylyltransferase, EC 6.2.1.1
   acetate + ATP + H+ => acetyl adenylate + PPi  (cytosol)
   Genes: ACSS2
   Evidence: PMID 10843999, 14086739, 238571, 2901103

5. acetyl adenylate:CoA acetyltransferase, EC 6.2.1.1
   acetyl adenylate + CoA => acetyl-CoA + AMP + H+  (cytosol)
   Genes: ACSS2
   Evidence: PMID 10843999, 14086739, 238571, 2901103

6. Ethanol:NADP+ oxidoreductase, EC 1.1.1.2
   ethanol + NADP+ => acetaldehyde + H+ + NADPH  (cytosol)
   Genes: AKR1A1

7. (S)-Lactate:NAD+ oxidoreductase, EC 1.1.1.27
   H+ + NADH + pyruvate <=> L-lactate + NAD+  (peroxisome)
   Genes: LDHB or LDHA
   Evidence: PMID 12042361, 17045662, 7449128, 9927705, 25247702

8. Acetaldehyde:NAD+ oxidoreductase, EC 1.2.1.3
   acetaldehyde + H2O + NAD+ => acetate + 2 H+ + NADH  (mitochondria)
   Genes: ALDH3A2 or ALDH2 or ALDH1B1 or ALDH9A1 or ALDH7A1

9. Acetate:CoA ligase (AMP-forming), EC 6.2.1.1
   acetate + ATP + CoA => acetyl-CoA + AMP + PPi  (mitochondria)
   Genes: ACSS3 or ACSS1
   Evidence: PMID 10843999, 11150295, 2884217, 4737256, 5995

10. 2-Oxopropanal:NADP+ oxidoreductase, EC 1.2.1.49
   H2O + methylglyoxal + NADP+ => 2 H+ + NADPH + pyruvate  (cytosol)
   Genes: PTGR3
   Evidence: PMID 20958, 4383524, 4391087, 6014, 7107625, 7107626, 7144586, 7763257, 7993370

11. (S)-Lactate:NAD+ oxidoreductase, EC 1.1.1.27
   H+ + NADH + pyruvate <=> L-lactate + NAD+  (cytosol)
   Genes: LDHB or LDHA or LDHC or LDHAL6A or LDHAL6B
   Evidence: PMID 12042361, 17045662, 7449128, 9927705

12. 2-phospho-D-glycerate hydro-lyase (phosphoenolpyruvate-forming), EC 4.2.1.11
   2-phospho-D-glycerate <=> H2O + PEP  (cytosol)
   Genes: ENO1 or ENO3 or ENO2
   Evidence: PMID 3536714, 7357031

13. ATP:pyruvate 2-O-phosphotransferase, EC 2.7.1.40
   ADP + H+ + PEP => ATP + pyruvate  (cytosol)
   Genes: PKM or PKLR
   Evidence: PMID 1009117, 7154942

14. D-phosphoglycerate 2,3-phosphomutase, EC 5.4.2.11
   2-phospho-D-glycerate <=> 3-phospho-D-glycerate  (cytosol)
   Genes: PGAM2 or PGAM1 or BPGM or PGAM4
   Evidence: PMID 2840859, 6322090, 9688259

15. ATP:3-phospho-D-glycerate 1-phosphotransferase, EC 2.7.2.3
   1,3-bisphospho-D-glycerate + ADP <=> 3-phospho-D-glycerate + ATP  (cytosol)
   Genes: CRISP3 or PGK1 or PGK2
   Evidence: PMID 367367, 4203909

16. 3-Phospho-D-glyceroyl phosphate phosphohydrolase, EC 3.6.1.7
   1,3-bisphospho-D-glycerate + H2O => 3-phospho-D-glycerate + H+ + Pi  (cytosol)
   Genes: ACYP1 or ACYP2

17. 3-phospho-D-glycerate 1,2-phosphomutase, EC 5.4.2.1, 5.4.2.4
   1,3-bisphospho-D-glycerate => 2,3-bisphospho-D-glycerate + H+  (cytosol)
   Genes: PGAM2 or PGAM1 or BPGM or PGAM4

18. 2,3-bisphospho-D-glycerate 2-phosphohydrolase, EC 3.1.3.13
   2,3-bisphospho-D-glycerate + H2O => 3-phospho-D-glycerate + Pi  (cytosol)
   Genes: ACYP1 or ACYP2

19. D-glyceraldehyde-3-phosphate:NAD+ oxidoreductase (phosphorylating), EC 1.2.1.12
   1,3-bisphospho-D-glycerate + H+ + NADH <=> D-glyceraldehyde 3-phosphate + NAD+ + Pi  (cytosol)
   Genes: GAPDHS or GAPDH
   Evidence: PMID 12027953, 14993695, 3370218, 7144574

20. D-fructose-1,6-bisphosphate D-glyceraldehyde-3-phosphate-lyase (glycerone-phosphate-forming), EC 4.1.2.13
   DHAP + D-glyceraldehyde 3-phosphate <=> fructose-1,6-bisphosphate  (cytosol)
   Genes: ALDOC or ALDOB or ALDOA
   Evidence: PMID 10641038, 10797566, 12417303, 12676688, 1392515, 2752067

21. D-Fructose-1,6-bisphosphate 1-phosphohydrolase, EC 3.1.3.11
   fructose-1,6-bisphosphate + H2O => fructose-6-phosphate + Pi  (cytosol)
   Genes: FBP2 or FBP1
   Evidence: PMID 15295071, 214743, 3032541

22. ATP:D-fructose-6-phosphate 1-phosphotransferase, EC 2.7.1.11
   ATP + fructose-6-phosphate => ADP + fructose-1,6-bisphosphate + H+  (cytosol)
   Genes: PFKP or PFKL or PFKM
   Evidence: PMID 12049998, 5667967

23. UTP:D-fructose-6-phosphate 1-phosphotransferase, EC 2.7.1.11
   fructose-6-phosphate + UTP => fructose-1,6-bisphosphate + H+ + UDP  (cytosol)
   Genes: PFKP or PFKL or PFKM
   Evidence: PMID 11945275, 4276999

24. D-glucose-6-phosphate aldose-ketose-isomerase, EC 5.3.1.9
   fructose-6-phosphate <=> glucose-6-phosphate  (cytosol)
   Genes: GPI
   Evidence: PMID 2272676, 2843500

25. alpha-D-glucose 1,6-phosphomutase, EC 5.4.2.2, 5.4.2.5, 5.4.2.6, 5.2.2.2
   glucose-1-phosphate <=> glucose-6-phosphate  (cytosol)
   Genes: PGM1 or PGM2
   Evidence: PMID 600270

26. D-glyceraldehyde-3-phosphate aldose-ketose-isomerase, EC 5.3.1.1
   DHAP <=> D-glyceraldehyde 3-phosphate  (cytosol)
   Genes: TPI1
   Evidence: PMID 1168838, 15262334, 15522269, 1959537, 2339591

27. MAR08360, EC 1.11.1.6
   ethanol + H2O2 => acetaldehyde + 2 H2O  (peroxisome)
   Genes: CAT

28. MAR08757
   ethanol + H+ + NADPH + O2 => acetaldehyde + 2 H2O + NADP+  (cytosol)
   Genes: CYP2E1

29. Glycerol-3-Phosphate Dehydrogenase (FAD), Mitochondrial, EC 1.1.5.3, 1.1.99.5
   FAD [mitochondria] + sn-glycerol-3-phosphate [cytosol] => DHAP [cytosol] + FADH2 [mitochondria]
   Genes: GPD2
   Evidence: PMID 11955283, 2115809, 2923620, 3338458, 340460, 8401296, 8549872, 8579375, 9171333, 9244403, 9559543, 11385633

30. sedoheptulose 1,7-bisphosphate D-glyceraldehyde-3-phosphate-lyase, EC 4.1.2.13
   DHAP + erythrose-4-phosphate => sedoheptulose-1,7-bisphosphate  (cytosol)
   Genes: ALDOC or ALDOB
   Evidence: PMID 10214945, 2198022, 4052378, 4084320, 6952783

31. MAR20035, EC 5.1.3.3
   alpha-D-glucose => beta-D-glucose  (nucleus)
   Genes: GALM

32. MAR20036, EC 5.1.3.3
   alpha-D-glucose => beta-D-glucose  (cytosol)
   Genes: GALM

33. D-glucose 1-epimerase, EC 5.1.3.3
   beta-D-glucose <=> glucose  (cytosol)
   Genes: GALM

34. ATP:D-glucose 6-phosphotransferase, EC 2.7.1.1, 2.7.1.2, 2.7.1.147
   ATP + glucose => ADP + glucose-6-phosphate + H+  (cytosol)
   Genes: GCK or HKDC1 or HK1 or HK2 or HK3
   Evidence: PMID 16906315, 7061426, 7150652, 8717435

35. ADP:D-glucose 6-phosphotransferase, EC 2.7.1.147
   ADP + glucose => AMP + glucose-6-phosphate + H+  (cytosol)
   Genes: ADPGK

36. MAR20037, EC 1.2.1.3, 1.2.1.5
   H2O + NADP+ + octanal => 2 H+ + NADPH + octanoic acid  (cytosol)
   Genes: ALDH3B1

37. MAR20040, EC 1.2.1.3, 1.2.1.5
   H2O + NADP+ + hexanal => 2 H+ + hexanoic acid + NADPH  (cytosol)
   Genes: ALDH3B1

38. MAR20041
   4-hydroxy-2-nonenal + H2O + NADP+ => 2 H+ + NADPH + (E)-4-hydroxynon-2-enoate  (cytosol)
   Genes: ALDH3B1

39. MAR20042, EC 1.2.1.5
   H2O + NADP+ + (2E)-octenal => 2 H+ + NADPH + (2E)-octenoate  (cytosol)
   Genes: ALDH3B1

40. MAR20043
   H2O + NAD+ + (2E)-octenal => 2 H+ + NADH + (2E)-octenoate  (cytosol)
   Genes: ALDH3B1

41. MAR20069
   2-(alpha-hydroxyethyl)thiamine-diphosphate + lipoamide => S-acetyldihydrolipoamide + thiamin-PP  (mitochondria)
   Genes: (PDHA1 and PDHB and DLAT) or (PDHA2 and PDHB and DLAT)

42. acetyl-CoA:enzyme N6-(dihydrolipoyl)lysine S-acetyltransferase, EC 2.3.1.12
   CoA + S-acetyldihydrolipoamide => acetyl-CoA + dihydrolipoamide  (mitochondria)
   Genes: PDHX and DLAT
   Evidence: PMID 12108679, 14741190

43. D-Glucose-6-phosphate phosphohydrolase, EC 3.1.3.9
   glucose-6-phosphate + H2O => glucose + Pi  (endoplasmic reticulum)
   Genes: G6PC1 or G6PC3 or G6PC2
   Evidence: PMID 12101013, 12485600, 1662952, 6291517, 6321405, 6935637

44. MAR08652, EC 3.1.3.9
   carbamoyl-phosphate + glucose => CO2 + glucose-6-phosphate + NH3  (endoplasmic reticulum)
   Genes: G6PC1 or G6PC3 or G6PC2